One subsystem of 253.52 (emmamglass/ProbioticsAndWomensHealth), a genome-scale metabolic model of Chryseobacterium indologenes: 3 reactions and 3 genes.
The model file names no subsystems; reactions are grouped by the subsystem or pathway that their identifiers have in BiGG, VMH, KEGG or MetaCyc, so a group may be only a fragment of its pathway.
Identifiers like cio:CEQ15_15695 are KEGG genes, often of other species, which seem to stand in for this genome's matching genes.

- 5-Oxopentanoate + H2O + NAD ⇌ Glutarate + NADH + 2 H+ in the cytosol. glutarate-semialdehyde:NAD+ oxidoreductase (EC 1.2.1.20), encoded by cio:CEQ15_15695.
- NADPH + O2 + L-Lysine → H2O + NADP + N6-Hydroxy-L-lysine in the cytosol. L-lysine 6-monooxygenase (NADPH) (EC 1.14.13.59), encoded by cio:CEQ15_06510.
- N6-Hydroxy-L-lysine + Acetyl-CoA → N6-Acetyl-N6-hydroxylysine + CoA in the cytosol. Acetyl-CoA:N6-hydroxy-L-lysine 6-acetyltransferase (EC 2.3.1.102), encoded by ebv:F0358_08195.

Subsystem: Lysine degradation